One subsystem of Path2Models BMID000000142453, a genome-scale metabolic model of Alteromonas macleodii (strain Black Sea 11): 30 reactions and 28 genes.
The model assigns no subsystems; reactions are grouped by the KEGG pathway of their KEGG reaction, so a group may be only a fragment of its pathway. Arrows are two-way because the pipeline did not curate directions.

1. ATP:L-aspartate 4-phosphotransferase, EC 2.7.2.4
   ATP + L-aspartate(1-) <=> 4-phosphonato-L-aspartic acid(2-) + ADP  (intracellular)
   Genes: AMBLS11_03335 or AMBLS11_14335

2. L-Aspartate-4-semialdehyde:NADP+ oxidoreductase (phosphorylating), EC 1.2.1.11
   H(+) + 4-phosphonato-L-aspartic acid(2-) + NADPH <=> L-aspartate 4-semialdehyde + NADP(+) + phosphate  (intracellular)
   Genes: AMBLS11_06200 or AMBLS11_11495

3. L-Homoserine:NAD+ oxidoreductase, EC 1.1.1.3
   H(+) + NADH(2-) + L-aspartate 4-semialdehyde <=> L-homoserine zwitterion + NAD(+)  (intracellular)
   Genes: AMBLS11_14335

4. ATP:L-homoserine O-phosphotransferase, EC 2.7.1.39
   H(+) + O-phosphonato-L-homoserine(2-) + ADP <=> ATP + L-homoserine zwitterion  (intracellular)
   Genes: AMBLS11_14330

5. L-homoserine:NADP+ oxidoreductase, EC 1.1.1.3
   H(+) + L-aspartate 4-semialdehyde + NADPH <=> L-homoserine zwitterion + NADP(+)  (intracellular)
   Genes: AMBLS11_14335

6. R08558, EC 1.1.1.-, 1.1.1.1
   H(+) + betaine aldehyde + NADPH <=> NADP(+) + choline  (intracellular)
   Genes: AMBLS11_13375

7. choline:acceptor 1-oxidoreductase, EC 1.1.99.1
   choline + an oxidized electron acceptor <=> AH2 + betaine aldehyde  (intracellular)
   Genes: AMBLS11_13375

8. R08557, EC 1.1.1.-, 1.1.1.1, 1.1.99.1
   H(+) + NADH(2-) + betaine aldehyde <=> NAD(+) + choline  (intracellular)
   Genes: AMBLS11_13375

9. 3-Phospho-D-glycerate:NAD+ 2-oxidoreductase, EC 1.1.1.95
   H(+) + NADH(2-) + 3-phospho-hydroxypyruvate <=> 3-phospho-D-glycerate + NAD(+)  (intracellular)
   Genes: AMBLS11_13875

10. 2-Phospho-D-glycerate 2,3-phosphomutase, EC 5.4.2.1, 5.4.2.4
   3-phospho-D-glycerate <=> 2-phospho-D-glycerate  (intracellular)
   Genes: AMBLS11_01695

11. ATP:(R)-glycerate 3-phosphotransferase, EC 2.7.1.31
   H(+) + 3-phospho-D-glycerate + ADP <=> D-glycerate + ATP  (intracellular)
   Genes: AMBLS11_10055

12. L-threonine:NAD+ oxidoreductase, EC 1.1.1.103
   2 H(+) + NADH(2-) + L-2-amino-3-oxobutanoate <=> L-threonine zwitterion + NAD(+)  (intracellular)
   Genes: AMBLS11_00300

13. dihydrolipoylprotein:NAD+ oxidoreductase, EC 1.8.1.4
   H(+) + NADH(2-) + lipoylprotein <=> dihydrolipoylprotein + NAD(+)  (intracellular)
   Genes: AMBLS11_13920

14. S-aminomethyldihydrolipoylprotein:(6S)-tetrahydrofolate aminomethyltransferase (ammonia-forming), EC 2.1.2.10
   NH4(+) + dihydrolipoylprotein + (6R)-5,10-methylenetetrahydrofolate <=> (6S)-5,6,7,8-tetrahydrofolate + S(8)-aminomethyldihydrolipoylprotein  (intracellular)
   Genes: AMBLS11_13750 or AMBLS11_02495 or AMBLS11_12205

15. glycine:lipoylprotein oxidoreductase (decarboxylating and acceptor-aminomethylating), EC 1.4.4.2
   CO(2) + S(8)-aminomethyldihydrolipoylprotein <=> glycine + lipoylprotein  (intracellular)
   Genes: AMBLS11_13740

16. L-Serine:glyoxylate aminotransferase, EC 2.6.1.45
   L-serine + glyoxylate <=> glycine + 3-hydroxypyruvate  (intracellular)
   Genes: AMBLS11_09310 or AMBLS11_02495 or AMBLS11_12205

17. 5,10-Methylenetetrahydrofolate:glycine hydroxymethyltransferase, EC 2.1.2.1
   (6R)-5,10-methylenetetrahydrofolate + H2O + glycine <=> L-serine + (6S)-5,6,7,8-tetrahydrofolate  (intracellular)
   Genes: AMBLS11_02495 or AMBLS11_12205 or AMBLS11_13750

18. L-Serine:pyruvate aminotransferase, EC 2.6.1.51
   pyruvate + L-serine <=> L-alanine zwitterion + 3-hydroxypyruvate  (intracellular)
   Genes: AMBLS11_09310

19. O-phospho-L-serine phosphohydrolase, EC 3.1.3.2, 3.1.3.26, 3.1.3.3, 3.1.3.8
   H2O + O-phospho-L-serine <=> L-serine + phosphate  (intracellular)
   Genes: AMBLS11_12235

20. L-serine ammonia-lyase, EC 4.2.1.13, 4.3.1.15, 4.3.1.17, 4.3.1.19
   NH4(+) + pyruvate <=> L-serine  (intracellular)
   Genes: AMBLS11_09240 or AMBLS11_15795 or AMBLS11_18665

21. CDP-diacylglycerol:L-serine 3-phosphatidyltransferase, EC 2.7.8.8
   H(+) + CMP + 3-sn-phosphatidyl-L-serine <=> a CDP-diacylglycerol + L-serine  (intracellular)
   Genes: AMBLS11_12045

22. L-serine hydro-lyase [adding 1-C-(indol-3-yl)glycerol 3-phosphate; L-tryptophan and glyceraldehyde-3-phosphate-forming], EC 4.2.1.20
   H2O + D-glyceraldehyde 3-phosphate + L-tryptophan zwitterion <=> L-serine + (1S,2R)-1-C-(indol-3-yl)glycerol 3-phosphate(2-)  (intracellular)
   Genes: AMBLS11_06515 or AMBLS11_06520

23. Acetyl-CoA:glycine C-acetyltransferase, EC 2.3.1.29, 2.3.1.37
   H(+) + CoA + L-2-amino-3-oxobutanoate <=> acetyl-CoA(4-) + glycine  (intracellular)
   Genes: AMBLS11_00295

24. Glycine:2-oxoglutarate aminotransferase, EC 2.6.1.4, 2.6.1.44
   2-oxoglutarate + glycine <=> glyoxylate + L-glutamate  (intracellular)
   Genes: AMBLS11_09310

25. 3-Phosphoserine:2-oxoglutarate aminotransferase, EC 2.6.1.52
   2-oxoglutarate + O-phospho-L-serine <=> 3-phospho-hydroxypyruvate + L-glutamate  (intracellular)
   Genes: AMBLS11_09890

26. Glycine:ferricytochrome-c oxidoreductase (deaminating), EC 1.4.2.1
   H2O + 2 ferricytochrome c + glycine <=> 2 H(+) + NH4(+) + 2 ferrocytochrome c + glyoxylate  (intracellular)
   Genes: AMBLS11_09310

27. glycine:oxygen oxidoreductase (deaminating), EC 1.4.3.19, 1.4.3.3
   H2O + glycine + dioxygen <=> NH4(+) + hydrogen peroxide + glyoxylate  (intracellular)
   Genes: AMBLS11_09310

28. L-threonine ammonia-lyase (2-oxobutanoate-forming), EC 4.3.1.19
   NH4(+) + 2-oxobutanoate <=> L-threonine zwitterion  (intracellular)
   Genes: AMBLS11_15795 or AMBLS11_18665

29. O-phospho-L-homoserine phosphate-lyase (adding water;L-threonine-forming), EC 4.2.3.1, 4.2.99.2
   O-phosphonato-L-homoserine(2-) + H2O <=> L-threonine zwitterion + phosphate  (intracellular)
   Genes: AMBLS11_14325

30. Trimethylaminoacetate:L-homosysteine S-methyltransferase, EC 2.1.1.5
   homocysteine zwitterion + betaine <=> N,N-dimethylglycine zwitterion + L-methionine zwitterion  (intracellular)
   Genes: AMBLS11_05105 or AMBLS11_10750

Subsystem: Glycine, serine and threonine metabolism